One subsystem of SRR9220442.asm1 (Gibbons-Lab/2021_microbiome_course_data), a genome-scale metabolic model of an organism or community that the file does not name: 4 reactions and 6 genes.
The model file names no subsystems; reactions are grouped by the subsystem or pathway that their identifiers have in BiGG, VMH, KEGG or MetaCyc, so a group may be only a fragment of its pathway.

1. Methylglyoxal synthase, EC 4.2.3.3
   Dihydroxyacetone phosphate -> Methylglyoxal + Phosphate  (cytosol)
   Genes: k141_18_406 (can also be spontaneous)
   Rhea 17937, 17938; KEGG R01016; MetaNetX MNXR101551

2. Aldose reductase (methylglyoxal), EC 1.1.1.-
   H+ + Methylglyoxal + NADPH -> Acetol cytosol + NADP+  (cytosol)
   Genes: k141_16_45 or k141_17_188 or k141_17_485 or k141_18_259
   Rhea 27986, 27987; KEGG R02528; MetaNetX MNXR95788

3. D-Lactaldehyde:NAD+ 1-oxidoreductase, EC 1.1.1.78, 1.1.1.79
   H+ + Methylglyoxal + NADH -> D-Lactaldehyde + NAD+  (cytosol)
   Genes: k141_16_45
   Rhea 24528, 24529; KEGG R02527; MetaNetX MNXR101008

4. Lacaldehyde reductase (R-propane-1,2-diol forming), EC 1.1.1.77
   H+ + D-Lactaldehyde + NADH <-> (R)-Propane-1,2-diol + NAD+  (cytosol)
   Genes: k141_16_45 or k141_18_447
   Rhea 23872, 23873; KEGG R03080; MetaNetX MNXR95713

Subsystem: Methylglyoxal Metabolism